Cardiolipin Biosynthesis CL(22:6(4Z,7Z,10Z,13Z,16Z,19Z)/20:4(8Z,11Z,14Z,17Z)/18:3(9Z,12Z,15Z)/18:2(9Z,12Z)) (SMP0095695, PW096716)

Organism: Rattus norvegicus
Category: Metabolic

Summary:
Cardiolipin (CL) is an important component of the inner mitochondrial membrane where it constitutes about 20% of the total lipid composition. It is essential for the optimal function of numerous enzymes that are involved in mitochondrial energy metabolism (Wikipedia). Cardiolipin biosynthesis occurs mainly in the mitochondria, but there also exists an alternative synthesis route for CDP-diacylglycerol that takes place in the endoplasmic reticulum. This second route may supplement this pathway. All membrane-localized enzymes are coloured dark green in the image. First, dihydroxyacetone phosphate (or glycerone phosphate) from glycolysis is used by the cytosolic enzyme glycerol-3-phosphate dehydrogenase [NAD(+)] to synthesize sn-glycerol 3-phosphate. Second, the mitochondrial outer membrane enzyme glycerol-3-phosphate acyltransferase esterifies an acyl-group to the sn-1 position of sn-glycerol 3-phosphate to form 1-acyl-sn-glycerol 3-phosphate (lysophosphatidic acid or LPA). Third, the enzyme 1-acyl-sn-glycerol-3-phosphate acyltransferase converts LPA into phosphatidic acid (PA or 1,2-diacyl-sn-glycerol 3-phosphate) by esterifying an acyl-group to the sn-2 position of the glycerol backbone. PA is then transferred to the inner mitochondrial membrane to continue cardiolipin synthesis. Fourth, magnesium-dependent phosphatidate cytidylyltransferase catalyzes the conversion of PA into CDP-diacylglycerol. Fifth, CDP-diacylglycerol--glycerol-3-phosphate 3-phosphatidyltransferase synthesizes phosphatidylglycerophosphate (PGP). Sixth, phosphatidylglycerophosphatase and protein-tyrosine phosphatase dephosphorylates PGP to form phosphatidylglycerol (PG). Last, cardiolipin synthase catalyzes the synthesis of cardiolipin by transferring a phosphatidyl group from a second CDP-diacylglycerol to PG. It requires a divalent metal cation cofactor.

Proteins:
Phosphatidate cytidylyltransferase (Cds2, G3V8W2); Phosphatidylglycerophosphatase and protein-tyrosine phosphatase 1 (Ptpmt1, G3V7B6); CDP-diacylglycerol--glycerol-3-phosphate 3-phosphatidyltransferase (Pgs1, D4A5W8); Cardiolipin synthase (CMP-forming) (Crls1, Q5U2V5); Glycerol-3-phosphate dehydrogenase [NAD(+)] (Gpd1l, D3ZAP9); Glycerol-3-phosphate acyltransferase 2, mitochondrial (Gpat2, D3ZI76); 1-acylglycerol-3-phosphate O-acyltransferase 1

Metabolites:
CDP-DG(18:3(9Z,12Z,15Z)/18:2(9Z,12Z)); CDP-DG(22:6(4Z,7Z,10Z,13Z,16Z,19Z)/20:4(8Z,11Z,14Z,17Z)); CL(22:6(4Z,7Z,10Z,13Z,16Z,19Z)/20:4(8Z,11Z,14Z,17Z)/18:3(9Z,12Z,15Z)/18:2(9Z,12Z)); Coenzyme A; Cytidine monophosphate; Cytidine triphosphate; Dihydroxyacetone phosphate; Docosahexaenoyl-CoA; Eicosatetraenoyl-CoA; Glycerol 3-phosphate; Hydrogen Ion; LPA(22:6(4Z,7Z,10Z,13Z,16Z,19Z)/0:0); NAD; NADH; PA(22:6(4Z,7Z,10Z,13Z,16Z,19Z)/20:4(8Z,11Z,14Z,17Z)); PG(22:6(4Z,7Z,10Z,13Z,16Z,19Z)/20:4(8Z,11Z,14Z,17Z)); PGP(22:6(4Z,7Z,10Z,13Z,16Z,19Z)/20:4(8Z,11Z,14Z,17Z)); Phosphate; Pyrophosphate; Water

Reactions and transport:
1. NADH + Dihydroxyacetone phosphate + Hydrogen Ion => NAD + Glycerol 3-phosphate; catalyst: Glycerol-3-phosphate dehydrogenase [NAD(+)], cytoplasmic (Gpd1l)
2. Docosahexaenoyl-CoA + Glycerol 3-phosphate => Coenzyme A + LPA(22:6(4Z,7Z,10Z,13Z,16Z,19Z)/0:0); catalyst: Glycerol-3-phosphate acyltransferase 2, mitochondrial (Gpat2)
3. LPA(22:6(4Z,7Z,10Z,13Z,16Z,19Z)/0:0) + Eicosatetraenoyl-CoA => Coenzyme A + PA(22:6(4Z,7Z,10Z,13Z,16Z,19Z)/20:4(8Z,11Z,14Z,17Z)); catalyst: 1-acylglycerol-3-phosphate O-acyltransferase 1
4. Transport: PA(22:6(4Z,7Z,10Z,13Z,16Z,19Z)/20:4(8Z,11Z,14Z,17Z)) [Mitochondrial Outer Membrane] => PA(22:6(4Z,7Z,10Z,13Z,16Z,19Z)/20:4(8Z,11Z,14Z,17Z)) [Mitochondrial Inner Membrane]
5. Cytidine triphosphate + PA(22:6(4Z,7Z,10Z,13Z,16Z,19Z)/20:4(8Z,11Z,14Z,17Z)) => Pyrophosphate + CDP-DG(22:6(4Z,7Z,10Z,13Z,16Z,19Z)/20:4(8Z,11Z,14Z,17Z)); catalyst: Phosphatidate cytidylyltransferase (Cds2); EC 2.7.7.41
6. CDP-DG(22:6(4Z,7Z,10Z,13Z,16Z,19Z)/20:4(8Z,11Z,14Z,17Z)) + Glycerol 3-phosphate => Cytidine monophosphate + PGP(22:6(4Z,7Z,10Z,13Z,16Z,19Z)/20:4(8Z,11Z,14Z,17Z)); catalyst: CDP-diacylglycerol--glycerol-3-phosphate 3-phosphatidyltransferase (Pgs1); EC 2.7.8.5
7. PGP(22:6(4Z,7Z,10Z,13Z,16Z,19Z)/20:4(8Z,11Z,14Z,17Z)) + Water => PG(22:6(4Z,7Z,10Z,13Z,16Z,19Z)/20:4(8Z,11Z,14Z,17Z)) + Phosphate; catalyst: Phosphatidylglycerophosphatase and protein-tyrosine phosphatase 1 (Ptpmt1)
8. CDP-DG(18:3(9Z,12Z,15Z)/18:2(9Z,12Z)) + PG(22:6(4Z,7Z,10Z,13Z,16Z,19Z)/20:4(8Z,11Z,14Z,17Z)) => Cytidine monophosphate + CL(22:6(4Z,7Z,10Z,13Z,16Z,19Z)/20:4(8Z,11Z,14Z,17Z)/18:3(9Z,12Z,15Z)/18:2(9Z,12Z)); catalyst: Cardiolipin synthase (CMP-forming) (Crls1)

Linked pathways:
Glycolysis via Dihydroxyacetone phosphate